Pathway: Metabolic pathways - Campylobacter devanensis (part 3 of 5)
KEGG pathway cdev01100
Organism: Campylobacter devanensis (Prokaryotes > Bacteria > Campylobacterota > Campylobacter)
Projected from a reference pathway through KEGG orthologs, so not all of it need apply to this organism.

C5 isoprenoid biosynthesis, non-mevalonate pathway (module M00096, partly present)
4) 4-(Cytidine 5'-diphospho)-2-C-methyl-D-erythritol <=> 2-Phospho-4-(cytidine 5'-diphospho)-2-C-methyl-D-erythritol. 4-(Cytidine 5'-diphospho)-2-C-methyl-D-erythritol + ATP <=> 2-Phospho-4-(cytidine 5'-diphospho)-2-C-methyl-D-erythritol + ADP (R05634, EC 2.7.1.148). Catalysed by 4-diphosphocytidyl-2-C-methyl-D-erythritol kinase: ispE (CIGN_0794).
5) 2-Phospho-4-(cytidine 5'-diphospho)-2-C-methyl-D-erythritol <=> 2-C-Methyl-D-erythritol 2,4-cyclodiphosphate. 2-Phospho-4-(cytidine 5'-diphospho)-2-C-methyl-D-erythritol <=> 2-C-Methyl-D-erythritol 2,4-cyclodiphosphate + CMP (R05637, EC 4.6.1.12). Catalysed by 2-C-methyl-D-erythritol 4-phosphate cytidylyltransferase / 2-C-methyl-D-erythritol 2,4-cyclodiphosphate synthase: ispDF.
6) 2-C-Methyl-D-erythritol 2,4-cyclodiphosphate <=> 1-Hydroxy-2-methyl-2-butenyl 4-diphosphate. 2-C-Methyl-D-erythritol 2,4-cyclodiphosphate + 2 Reduced ferredoxin <=> 1-Hydroxy-2-methyl-2-butenyl 4-diphosphate + H2O + 2 Oxidized ferredoxin (R08689, EC 1.17.7.1). Catalysed by (E)-4-hydroxy-3-methylbut-2-enyl-diphosphate synthase: ispG (CIGN_0649). Alternatively: 1-Hydroxy-2-methyl-2-butenyl 4-diphosphate + H2O + Oxidized flavodoxin <=> 2-C-Methyl-D-erythritol 2,4-cyclodiphosphate + Reduced flavodoxin (R10859, EC 1.17.7.3). Catalysed by (E)-4-hydroxy-3-methylbut-2-enyl-diphosphate synthase: ispG.
7) 1-Hydroxy-2-methyl-2-butenyl 4-diphosphate <=> Isopentenyl diphosphate. 1-Hydroxy-2-methyl-2-butenyl 4-diphosphate + 2 Reduced ferredoxin + 2 H+ <=> Isopentenyl diphosphate + 2 Oxidized ferredoxin + H2O (R05884, EC 1.17.7.4). Catalysed by 4-hydroxy-3-methylbut-2-en-1-yl diphosphate reductase: ispH (CIGN_0585).
8) Isopentenyl diphosphate <=> Dimethylallyl diphosphate. Reaction R01123. No gene is listed for this step.

Methylcitrate cycle (module M00982, partly present)
1) Oxaloacetate + Propanoyl-CoA <=> 2-Methylcitrate. 2-Methylcitrate + CoA <=> Propanoyl-CoA + Oxaloacetate + H2O (R00931, EC 2.3.3.5). Catalysed by 2-methylcitrate synthase: prpC.
2) 2-Methylcitrate <=> 2-Methyl-trans-aconitate. Reaction R11263. No gene is listed for this step.
3) 2-Methyl-trans-aconitate <=> (Z)-But-2-ene-1,2,3-tricarboxylate. Reaction R11264. No gene is listed for this step.
- Alternative to steps 2-3: 2-Methylcitrate <=> (Z)-But-2-ene-1,2,3-tricarboxylate. 2-Methylcitrate <=> (Z)-But-2-ene-1,2,3-tricarboxylate + H2O (R04424, EC 4.2.1.79). Catalysed by 2-methylcitrate dehydratase: prpD (CIGN_1143).
4) (Z)-But-2-ene-1,2,3-tricarboxylate <=> (2S,3R)-3-Hydroxybutane-1,2,3-tricarboxylate. (2S,3R)-3-Hydroxybutane-1,2,3-tricarboxylate <=> (Z)-But-2-ene-1,2,3-tricarboxylate + H2O (R04425, EC 4.2.1.99). Catalysed by aconitate hydratase 2 / 2-methylisocitrate dehydratase: acnB.
5) (2S,3R)-3-Hydroxybutane-1,2,3-tricarboxylate <=> Succinate. (2S,3R)-3-Hydroxybutane-1,2,3-tricarboxylate <=> Pyruvate + Succinate (R00409, EC 4.1.3.30). Catalysed by methylisocitrate lyase: prpB (CIGN_1141).
6) Succinate <=> Fumarate. Reaction R02164 (frdB, frdC), as in step 8 of module M00009.
7) Fumarate <=> (S)-Malate. Reaction R01082 (fumC), as in step 9 of module M00009.
8) (S)-Malate <=> Oxaloacetate. Reaction R00342 (mdh), as in step 10 of module M00009. Alternatively: Reaction R00361 (mqo), as in step 10 of module M00009.

Thiamine biosynthesis, prokaryotes, AIR (+ DXP/tyrosine) => TMP/TPP (module M00127, partly present)
1) Sulfur-carrier protein <=> Adenylyl-[sulfur-carrier protein]. Sulfur-carrier protein + ATP <=> Adenylyl-[sulfur-carrier protein] + Diphosphate (R07459, EC 2.7.7.73). Catalysed by sulfur carrier protein ThiS adenylyltransferase: thiF (CIGN_1027).
2) Adenylyl-[sulfur-carrier protein] <=> Thiocarboxy-[sulfur-carrier protein]. Reaction R07461. No gene is listed for this step.
3) New starting compound: L-Tyrosine <=> Iminoglycine. L-Tyrosine + S-Adenosyl-L-methionine + Reduced acceptor <=> Iminoglycine + 4-Cresol + 5'-Deoxyadenosine + L-Methionine + Acceptor (R10246, EC 4.1.99.19). Catalysed by 2-iminoacetate synthase: thiH (CIGN_1029).
4) 1-Deoxy-D-xylulose 5-phosphate + Iminoglycine + Thiocarboxy-[sulfur-carrier protein] <=> 2-[(2R,5Z)-2-Carboxy-4-methylthiazol-5(2H)-ylidene]ethyl phosphate. 1-Deoxy-D-xylulose 5-phosphate + Iminoglycine + Thiocarboxy-[sulfur-carrier protein] <=> 2-[(2R,5Z)-2-Carboxy-4-methylthiazol-5(2H)-ylidene]ethyl phosphate + Sulfur-carrier protein + 2 H2O (R10247, EC 2.8.1.10). Catalysed by thiazole synthase: thiG (CIGN_1028).
5) 2-[(2R,5Z)-2-Carboxy-4-methylthiazol-5(2H)-ylidene]ethyl phosphate <=> 2-(2-Carboxy-4-methylthiazol-5-yl)ethyl phosphate. Reaction R09977. No gene is listed for this step.
6) New starting compound: Aminoimidazole ribotide <=> 4-Amino-2-methyl-5-(phosphooxymethyl)pyrimidine. Aminoimidazole ribotide + S-Adenosyl-L-methionine <=> 4-Amino-2-methyl-5-(phosphooxymethyl)pyrimidine + 5'-Deoxyadenosine + L-Methionine + Formate + CO (R03472, EC 4.1.99.17). Catalysed by phosphomethylpyrimidine synthase: thiC (CIGN_1592).
7) 4-Amino-2-methyl-5-(phosphooxymethyl)pyrimidine <=> 4-Amino-5-hydroxymethyl-2-methylpyrimidine diphosphate. ATP + 4-Amino-2-methyl-5-(phosphooxymethyl)pyrimidine <=> ADP + 4-Amino-5-hydroxymethyl-2-methylpyrimidine diphosphate (R04509, EC 2.7.4.7). Catalysed by hydroxymethylpyrimidine/phosphomethylpyrimidine kinase: thiD (CIGN_1096).
8) 4-Amino-5-hydroxymethyl-2-methylpyrimidine diphosphate + 2-(2-Carboxy-4-methylthiazol-5-yl)ethyl phosphate <=> Thiamin monophosphate. 4-Amino-5-hydroxymethyl-2-methylpyrimidine diphosphate + 2-(2-Carboxy-4-methylthiazol-5-yl)ethyl phosphate <=> Thiamin monophosphate + Diphosphate + CO2 (R10712, EC 2.5.1.3). Catalysed by thiamine-phosphate pyrophosphorylase: thiE (CIGN_0552), CIGN_0728.
9) Thiamin monophosphate <=> Thiamin diphosphate. ATP + Thiamin monophosphate <=> ADP + Thiamin diphosphate (R00617, EC 2.7.4.16). Catalysed by thiamine-monophosphate kinase: thiL (CIGN_0617).

Methionine biosynthesis, aspartate => homoserine => methionine (module M00017, partly present)
1) L-Aspartate <=> 4-Phospho-L-aspartate. Reaction R00480 (lysC), as in step 1 of module M00016.
2) 4-Phospho-L-aspartate <=> L-Aspartate 4-semialdehyde. Reaction R02291 (asd), as in step 2 of module M00016.
3) L-Aspartate 4-semialdehyde <=> L-Homoserine. Reaction R01773 (hom), as in step 3 of module M00018. Alternatively: Reaction R01775 (hom), as in step 3 of module M00018.
4) L-Homoserine <=> O-Succinyl-L-homoserine. Succinyl-CoA + L-Homoserine <=> CoA + O-Succinyl-L-homoserine (R01777, EC 2.3.1.46). Catalysed by homoserine O-acetyltransferase/O-succinyltransferase: metX (CIGN_1070).
5) O-Succinyl-L-homoserine <=> L-Cystathionine. Reaction R03260. No gene is listed for this step.
6) From the product of step 3: L-Homoserine <=> O-Phospho-L-homoserine. Reaction R01771 (thrB), as in step 4 of module M00018.
7) O-Phospho-L-homoserine <=> L-Cystathionine. Reaction R13363. No gene is listed for this step.
8) L-Cystathionine <=> L-Homocysteine. Reaction R01286. No gene is listed for this step.
9) L-Homocysteine <=> L-Methionine. 5-Methyltetrahydropteroyltri-L-glutamate + L-Homocysteine <=> Tetrahydropteroyltri-L-glutamate + L-Methionine (R04405, EC 2.1.1.14). Catalysed by 5-methyltetrahydropteroyltriglutamate--homocysteine methyltransferase: metE (CIGN_0811).

Riboflavin biosynthesis, plants and bacteria, GTP => riboflavin/FMN/FAD (module M00125, partly present)
1) GTP <=> 2,5-Diamino-6-(5-phospho-D-ribosylamino)pyrimidin-4(3H)-one. GTP + 4 H2O <=> Formate + 2,5-Diamino-6-(5-phospho-D-ribosylamino)pyrimidin-4(3H)-one + 2 Orthophosphate (R00425, EC 3.5.4.25). Catalysed by GTP cyclohydrolase II: ribA (CIGN_0035); 3,4-dihydroxy 2-butanone 4-phosphate synthase / GTP cyclohydrolase II: ribAB (CIGN_0789).
2) 2,5-Diamino-6-(5-phospho-D-ribosylamino)pyrimidin-4(3H)-one <=> 5-Amino-6-(5'-phosphoribosylamino)uracil. 2,5-Diamino-6-(5-phospho-D-ribosylamino)pyrimidin-4(3H)-one + H2O <=> 5-Amino-6-(5'-phosphoribosylamino)uracil + Ammonia (R03459, EC 3.5.4.26). Catalysed by diaminohydroxyphosphoribosylaminopyrimidine deaminase / 5-amino-6-(5-phosphoribosylamino)uracil reductase: ribD (CIGN_0329).
3) 5-Amino-6-(5'-phosphoribosylamino)uracil <=> 5-Amino-6-(5'-phospho-D-ribitylamino)uracil. 5-Amino-6-(5'-phospho-D-ribitylamino)uracil + NADP+ <=> 5-Amino-6-(5'-phosphoribosylamino)uracil + NADPH + H+ (R03458, EC 1.1.1.193). Catalysed by diaminohydroxyphosphoribosylaminopyrimidine deaminase / 5-amino-6-(5-phosphoribosylamino)uracil reductase: ribD.
4) 5-Amino-6-(5'-phospho-D-ribitylamino)uracil <=> 5-Amino-6-(1-D-ribitylamino)uracil. Reaction R07280. No gene is listed for this step.
5) New starting compound: D-Ribulose 5-phosphate <=> L-3,4-Dihydroxybutan-2-one 4-phosphate. D-Ribulose 5-phosphate <=> L-3,4-Dihydroxybutan-2-one 4-phosphate + Formate (R07281, EC 4.1.99.12). Catalysed by 3,4-dihydroxy 2-butanone 4-phosphate synthase / GTP cyclohydrolase II: ribAB.
6) 5-Amino-6-(1-D-ribitylamino)uracil + L-3,4-Dihydroxybutan-2-one 4-phosphate <=> 6,7-Dimethyl-8-(D-ribityl)lumazine. 5-Amino-6-(1-D-ribitylamino)uracil + L-3,4-Dihydroxybutan-2-one 4-phosphate <=> 6,7-Dimethyl-8-(D-ribityl)lumazine + 2 H2O + Orthophosphate (R04457, EC 2.5.1.78). Catalysed by 6,7-dimethyl-8-ribityllumazine synthase: ribH (CIGN_1235).
7) 6,7-Dimethyl-8-(D-ribityl)lumazine <=> Riboflavin. 2 6,7-Dimethyl-8-(D-ribityl)lumazine <=> Riboflavin + 5-Amino-6-(1-D-ribitylamino)uracil (R00066, EC 2.5.1.9). Catalysed by riboflavin synthase: ribE (CIGN_1404).
8) Riboflavin <=> FMN. Reaction R00549. No gene is listed for this step.
9) FMN <=> FAD. Reaction R00161. No gene is listed for this step.

De novo pyrimidine biosynthesis, glutamine (+ PRPP) => UMP (module M00051, partly present)
1) L-Glutamine <=> Carbamoyl phosphate. 2 ATP + L-Glutamine + HCO3- + H2O <=> 2 ADP + Orthophosphate + L-Glutamate + Carbamoyl phosphate (R00575, EC 6.3.5.5). Catalysed by carbamoyl-phosphate synthase large subunit: carB (CIGN_0397); carbamoyl-phosphate synthase small subunit: carA (CIGN_0445).
2) Carbamoyl phosphate <=> N-Carbamoyl-L-aspartate. Carbamoyl phosphate + L-Aspartate <=> Orthophosphate + N-Carbamoyl-L-aspartate (R01397, EC 2.1.3.2). Catalysed by aspartate carbamoyltransferase catalytic subunit: pyrB (CIGN_1376).
3) N-Carbamoyl-L-aspartate <=> (S)-Dihydroorotate. (S)-Dihydroorotate + H2O <=> N-Carbamoyl-L-aspartate (R01993, EC 3.5.2.3). Catalysed by dihydroorotase: pyrC2 (CIGN_1375).
4) (S)-Dihydroorotate <=> Orotate. (S)-Dihydroorotate + Quinone <=> Orotate + Hydroquinone (R01868, EC 1.3.5.2). Catalysed by dihydroorotate dehydrogenase: pyrD (CIGN_0741).
5) Orotate + 5-Phospho-alpha-D-ribose 1-diphosphate <=> Orotidine 5'-phosphate. Orotidine 5'-phosphate + Diphosphate <=> Orotate + 5-Phospho-alpha-D-ribose 1-diphosphate (R01870, EC 2.4.2.10). Catalysed by orotate phosphoribosyltransferase: pyrE (CIGN_0094).
6) Orotidine 5'-phosphate <=> UMP. Orotidine 5'-phosphate <=> UMP + CO2 (R00965, EC 4.1.1.23). Catalysed by orotidine-5'-phosphate decarboxylase: pyrF (CIGN_1233).

Pyrimidine deoxyribonucleotide biosynthesis, UDP => dTTP (module M00938, partly present)
1) UDP <=> dUDP. Reaction R02018 (nrdA, nrdB), as in step 7 of module M00053.
2) dUDP <=> dUTP. Reaction R02331 (ndk), as in step 8 of module M00053.
3) dUTP <=> dUMP. Reaction R02100. No gene is listed for this step.
4) dUMP <=> dTMP. 5,10-Methylenetetrahydrofolate + dUMP + NADPH + H+ <=> Tetrahydrofolate + dTMP + NADP+ (R06613, EC 2.1.1.148). Catalysed by thymidylate synthase (FAD): thyX (CIGN_0219).
5) dTMP <=> dTDP. ATP + dTMP <=> ADP + dTDP (R02094, EC 2.7.4.9). Catalysed by dTMP kinase: tmk (CIGN_0947).
6) dTDP <=> dTTP. ATP + dTDP <=> ADP + dTTP (R02093, EC 2.7.4.6). Catalysed by nucleoside-diphosphate kinase: ndk.

Pantothenate biosynthesis, valine/L-aspartate => pantothenate (module M00119, partly present)
1) L-Valine <=> 3-Methyl-2-oxobutanoic acid. Reaction R01214 (ilvE), as in step 5 of module M00019.
2) 3-Methyl-2-oxobutanoic acid <=> 2-Dehydropantoate. 5,10-Methylenetetrahydrofolate + 3-Methyl-2-oxobutanoic acid + H2O <=> Tetrahydrofolate + 2-Dehydropantoate (R01226, EC 2.1.2.11). Catalysed by 3-methyl-2-oxobutanoate hydroxymethyltransferase: panB (CIGN_1228).
3) 2-Dehydropantoate <=> (R)-Pantoate. Reaction R02472. No gene is listed for this step.
4) New starting compound: L-Aspartate <=> beta-Alanine. L-Aspartate <=> beta-Alanine + CO2 (R00489, EC 4.1.1.11). Catalysed by aspartate 1-decarboxylase: panD (CIGN_1547).
5) (R)-Pantoate + beta-Alanine <=> Pantothenate. ATP + (R)-Pantoate + beta-Alanine <=> AMP + Diphosphate + Pantothenate (R02473, EC 6.3.2.1). Catalysed by pantoate--beta-alanine ligase: panC (CIGN_1305).

Pyridoxal phosphate biosynthesis, erythrose-4P => pyridoxal-P (module M00124, partly present)
1) D-Erythrose 4-phosphate <=> 4-Phospho-D-erythronate. Reaction R01825. No gene is listed for this step.
2) 4-Phospho-D-erythronate <=> 2-Oxo-3-hydroxy-4-phosphobutanoate. Reaction R04210. No gene is listed for this step.
3) 2-Oxo-3-hydroxy-4-phosphobutanoate <=> O-Phospho-4-hydroxy-L-threonine. O-Phospho-4-hydroxy-L-threonine + 2-Oxoglutarate <=> 2-Oxo-3-hydroxy-4-phosphobutanoate + L-Glutamate (R05085, EC 2.6.1.52). Catalysed by phosphoserine aminotransferase: serC.
4) O-Phospho-4-hydroxy-L-threonine <=> 2-Amino-3-oxo-4-phosphonooxybutyrate. O-Phospho-4-hydroxy-L-threonine + NAD+ <=> 2-Amino-3-oxo-4-phosphonooxybutyrate + NADH + H+ (R05681, EC 1.1.1.262). Catalysed by 4-hydroxythreonine-4-phosphate dehydrogenase: pdxA (CIGN_0634).
5) 2-Amino-3-oxo-4-phosphonooxybutyrate <=> 3-Amino-2-oxopropyl phosphate. 2-Amino-3-oxo-4-phosphonooxybutyrate <=> 3-Amino-2-oxopropyl phosphate + CO2 (R07406, EC 1.1.1.262). Catalysed by 4-hydroxythreonine-4-phosphate dehydrogenase: pdxA.
6) 3-Amino-2-oxopropyl phosphate <=> Pyridoxine phosphate. 3-Amino-2-oxopropyl phosphate + 1-Deoxy-D-xylulose 5-phosphate <=> Pyridoxine phosphate + Orthophosphate + 2 H2O (R05838, EC 2.6.99.2). Catalysed by pyridoxine 5-phosphate synthase: pdxJ (CIGN_0633).
7) Pyridoxine phosphate <=> Pyridoxal phosphate. Reaction R00278. No gene is listed for this step.

Molybdenum cofactor biosynthesis, GTP => molybdenum cofactor (module M00880, partly present)
1) GTP <=> (8S)-3',8-Cyclo-7,8-dihydroguanosine 5'-triphosphate. GTP + S-Adenosyl-L-methionine + Reduced acceptor <=> (8S)-3',8-Cyclo-7,8-dihydroguanosine 5'-triphosphate + 5'-Deoxyadenosine + L-Methionine + Acceptor (R09394, EC 4.1.99.22). Catalysed by GTP 3',8-cyclase: moaA (CIGN_0298).
2) (8S)-3',8-Cyclo-7,8-dihydroguanosine 5'-triphosphate <=> Precursor Z. (8S)-3',8-Cyclo-7,8-dihydroguanosine 5'-triphosphate + H2O <=> Precursor Z + Diphosphate (R11372, EC 4.6.1.17). Catalysed by cyclic pyranopterin monophosphate synthase: moaC (CIGN_1541).
3) Precursor Z <=> Molybdopterin. Precursor Z + 2 Thiocarboxy-[sulfur-carrier protein] <=> Molybdopterin + 2 Sulfur-carrier protein (R09395, EC 2.8.1.12). Catalysed by molybdopterin synthase catalytic subunit: moaE (CIGN_0050).
4) Molybdopterin <=> Adenylated molybdopterin. ATP + Molybdopterin <=> Diphosphate + Adenylated molybdopterin (R09726, EC 2.7.7.75). Catalysed by molybdopterin adenylyltransferase: mogA (CIGN_0787).
5) Adenylated molybdopterin <=> Molybdoenzyme molybdenum cofactor. Reaction R09735. No gene is listed for this step.

Adenine ribonucleotide degradation, AMP => Urate (module M00958, partly present)
1) AMP <=> IMP. Reaction R00181. No gene is listed for this step.
2) IMP <=> Inosine. IMP + H2O <=> Inosine + Orthophosphate (R01126, EC 3.1.3.5). Catalysed by 5'/3'-nucleotidase: surE (CIGN_0401).
3) From the substrate of step 1: AMP <=> Adenosine. AMP + H2O <=> Adenosine + Orthophosphate (R00183, EC 3.1.3.5). Catalysed by 5'/3'-nucleotidase: surE.
4) Adenosine <=> Inosine. Adenosine + H2O <=> Inosine + Ammonia (R01560, EC 3.5.4.4). Catalysed by purine-nucleoside/S-methyl-5'-thioadenosine phosphorylase / adenosine deaminase: CIGN_1403.
5) Inosine <=> Hypoxanthine. Inosine + Orthophosphate <=> Hypoxanthine + alpha-D-Ribose 1-phosphate (R01863, EC 2.4.2.1). Catalysed by purine-nucleoside/S-methyl-5'-thioadenosine phosphorylase / adenosine deaminase: CIGN_1403.
6) Hypoxanthine <=> Xanthine. Reaction R01768 or R01769. No gene is listed for this step.
7) Xanthine <=> Urate. Reaction R02103 or R02107. No gene is listed for this step.

CMP-Pse5Ac7Ac biosynthesis, UDP-GlcNAc => CMP-Pse5Ac7Ac (module M01007, partly present)
1) UDP-N-acetyl-alpha-D-glucosamine <=> UDP-2-acetamido-2,6-dideoxy-beta-L-arabino-hexos-4-ulose. UDP-N-acetyl-alpha-D-glucosamine <=> UDP-2-acetamido-2,6-dideoxy-beta-L-arabino-hexos-4-ulose + H2O (R09697, EC 4.2.1.115). Catalysed by UDP-N-acetylglucosamine 4,6-dehydratase: pseB (CIGN_0270).
2) UDP-2-acetamido-2,6-dideoxy-beta-L-arabino-hexos-4-ulose <=> UDP-4-amino-4,6-dideoxy-N-acetyl-beta-L-altrosamine. UDP-4-amino-4,6-dideoxy-N-acetyl-beta-L-altrosamine + 2-Oxoglutarate <=> UDP-2-acetamido-2,6-dideoxy-beta-L-arabino-hexos-4-ulose + L-Glutamate (R09825, EC 2.6.1.92). Catalysed by UDP-4-amino-4,6-dideoxy-L-N-acetyl-beta-L-altrosamine transaminase: pseC1 (CIGN_1384), pseC2 (CIGN_1478).
3) UDP-4-amino-4,6-dideoxy-N-acetyl-beta-L-altrosamine <=> UDP-2,4-bis(acetamido)-2,4,6-trideoxy-beta-L-altropyranose. UDP-4-amino-4,6-dideoxy-N-acetyl-beta-L-altrosamine + Acetyl-CoA <=> UDP-2,4-bis(acetamido)-2,4,6-trideoxy-beta-L-altropyranose + CoA (R09842, EC 2.3.1.202). Catalysed by UDP-4-amino-4,6-dideoxy-N-acetyl-beta-L-altrosamine N-acetyltransferase: pseH (CIGN_1520).
4) UDP-2,4-bis(acetamido)-2,4,6-trideoxy-beta-L-altropyranose <=> 2,4-Bis(acetamido)-2,4,6-trideoxy-beta-L-altropyranose. Reaction R09834. No gene is listed for this step.
5) 2,4-Bis(acetamido)-2,4,6-trideoxy-beta-L-altropyranose <=> Pseudaminic acid. 2,4-Bis(acetamido)-2,4,6-trideoxy-beta-L-altropyranose + Phosphoenolpyruvate + H2O <=> Pseudaminic acid + Orthophosphate (R09841, EC 2.5.1.97). Catalysed by pseudaminic acid synthase: pseI (CIGN_1364).
6) Pseudaminic acid <=> CMP-pseudaminic acid. Reaction R09843. No gene is listed for this step.

Tyrosine biosynthesis, chorismate => HPP => tyrosine (module M00025, partly present)
1) Chorismate <=> Prephenate (R01715, EC 5.4.99.5). Catalysed by chorismate mutase / prephenate dehydratase: pheA (CIGN_1250).
2) Prephenate <=> 3-(4-Hydroxyphenyl)pyruvate. Prephenate + NAD+ <=> 3-(4-Hydroxyphenyl)pyruvate + CO2 + NADH + H+ (R01728, EC 1.3.1.12). Catalysed by prephenate dehydrogenase: tyrA (CIGN_0320).
3) 3-(4-Hydroxyphenyl)pyruvate <=> L-Tyrosine. L-Tyrosine + 2-Oxoglutarate <=> 3-(4-Hydroxyphenyl)pyruvate + L-Glutamate (R00734, EC 2.6.1.1, 2.6.1.9). Catalysed by aspartate aminotransferase: aspB (CIGN_0951); histidinol-phosphate aminotransferase: hisC.

C10-C20 isoprenoid biosynthesis, bacteria (module M00364, partly present)
1) Dimethylallyl diphosphate + Isopentenyl diphosphate <=> Geranyl diphosphate. Dimethylallyl diphosphate + Isopentenyl diphosphate <=> Diphosphate + Geranyl diphosphate (R01658, EC 2.5.1.1). Catalysed by geranylgeranyl diphosphate synthase, type II: ispA (CIGN_1544).
2) Geranyl diphosphate + Isopentenyl diphosphate <=> trans,trans-Farnesyl diphosphate. Geranyl diphosphate + Isopentenyl diphosphate <=> Diphosphate + trans,trans-Farnesyl diphosphate (R02003, EC 2.5.1.10). Catalysed by geranylgeranyl diphosphate synthase, type II: ispA.
3) trans,trans-Farnesyl diphosphate + Isopentenyl diphosphate <=> Geranylgeranyl diphosphate. trans,trans-Farnesyl diphosphate + Isopentenyl diphosphate <=> Diphosphate + Geranylgeranyl diphosphate (R02061, EC 2.5.1.29). Catalysed by geranylgeranyl diphosphate synthase, type II: ispA.

C1-unit interconversion, prokaryotes (module M00140, partly present)
1) Tetrahydrofolate <=> 5,10-Methylenetetrahydrofolate. 5,10-Methylenetetrahydrofolate + Glycine + H2O <=> Tetrahydrofolate + L-Serine (R00945, EC 2.1.2.1). Catalysed by glycine hydroxymethyltransferase: glyA (CIGN_0927).
2) 5,10-Methylenetetrahydrofolate <=> 5,10-Methenyltetrahydrofolate. 5,10-Methylenetetrahydrofolate + NADP+ <=> 5,10-Methenyltetrahydrofolate + NADPH (R01220, EC 1.5.1.5). Catalysed by methylenetetrahydrofolate dehydrogenase (NADP+) / methenyltetrahydrofolate cyclohydrolase: folD (CIGN_0692).
3) 5,10-Methenyltetrahydrofolate <=> 10-Formyltetrahydrofolate. 5,10-Methenyltetrahydrofolate + H2O <=> 10-Formyltetrahydrofolate + H+ (R01655, EC 3.5.4.9). Catalysed by methylenetetrahydrofolate dehydrogenase (NADP+) / methenyltetrahydrofolate cyclohydrolase: folD.
4) 10-Formyltetrahydrofolate <=> Tetrahydrofolate. Reaction R00943. No gene is listed for this step.

Isoleucine biosynthesis, pyruvate => 2-oxobutanoate (module M00535, partly present)
1) Pyruvate <=> (R)-2-Methylmalate. Reaction R07399. No gene is listed for this step.
2) (R)-2-Methylmalate <=> 2-Methylmaleate. (R)-2-Methylmalate <=> 2-Methylmaleate + H2O (R03896, EC 4.2.1.35). Catalysed by 3-isopropylmalate/(R)-2-methylmalate dehydratase large subunit: leuC; 3-isopropylmalate/(R)-2-methylmalate dehydratase small subunit: leuD.
3) 2-Methylmaleate <=> D-erythro-3-Methylmalate. 2-Methylmaleate + H2O <=> D-erythro-3-Methylmalate (R03898, EC 4.2.1.35). Catalysed by 3-isopropylmalate/(R)-2-methylmalate dehydratase large subunit: leuC; 3-isopropylmalate/(R)-2-methylmalate dehydratase small subunit: leuD.
4) D-erythro-3-Methylmalate <=> 2-Oxobutanoate. 2-Oxobutanoate + CO2 + NADH + H+ <=> D-erythro-3-Methylmalate + NAD+ (R00994, EC 1.1.1.85). Catalysed by 3-isopropylmalate dehydrogenase: leuB.

Thiamine salvage pathway, HMP/HET => TMP (module M00899, partly present)
1) 5-(2-Hydroxyethyl)-4-methylthiazole <=> 4-Methyl-5-(2-phosphooxyethyl)thiazole. Reaction R04448. No gene is listed for this step.
2) New starting compound: 4-Amino-5-hydroxymethyl-2-methylpyrimidine <=> 4-Amino-2-methyl-5-(phosphooxymethyl)pyrimidine. ATP + 4-Amino-5-hydroxymethyl-2-methylpyrimidine <=> ADP + 4-Amino-2-methyl-5-(phosphooxymethyl)pyrimidine (R03471, EC 2.7.1.49). Catalysed by hydroxymethylpyrimidine/phosphomethylpyrimidine kinase: thiD.
3) 4-Amino-2-methyl-5-(phosphooxymethyl)pyrimidine <=> 4-Amino-5-hydroxymethyl-2-methylpyrimidine diphosphate. Reaction R04509 (thiD), as in step 7 of module M00127.
4) 4-Amino-5-hydroxymethyl-2-methylpyrimidine diphosphate + 4-Methyl-5-(2-phosphooxyethyl)thiazole <=> Thiamin monophosphate. 4-Amino-5-hydroxymethyl-2-methylpyrimidine diphosphate + 4-Methyl-5-(2-phosphooxyethyl)thiazole <=> Diphosphate + Thiamin monophosphate (R03223, EC 2.5.1.3). Catalysed by thiamine-phosphate pyrophosphorylase: thiE, CIGN_0728.

Methionine degradation (module M00035, partly present)
1) L-Methionine <=> S-Adenosyl-L-methionine. Orthophosphate + Diphosphate + S-Adenosyl-L-methionine <=> ATP + L-Methionine + H2O (R00177, EC 2.5.1.6). Catalysed by S-adenosylmethionine synthetase: metK (CIGN_0802).
2) S-Adenosyl-L-methionine <=> S-Adenosyl-L-homocysteine. S-Adenosyl-L-methionine + DNA cytosine <=> S-Adenosyl-L-homocysteine + 5-Methylcytosine in DNA (R04858, EC 2.1.1.37). Catalysed by DNA (cytosine-5)-methyltransferase 1: CIGN_0209.
3) S-Adenosyl-L-homocysteine <=> L-Homocysteine. Reaction R00192. No gene is listed for this step.
4) L-Serine + L-Homocysteine <=> L-Cystathionine. Reaction R01290. No gene is listed for this step.

UDP-Glc biosynthesis, Glc => UDP-Glc (module M00549, partly present)
1) alpha-D-Glucose <=> alpha-D-Glucose 6-phosphate. Reaction R01786 or R02189. No gene is listed for this step.
2) alpha-D-Glucose 6-phosphate <=> D-Glucose 1-phosphate. D-Glucose 1-phosphate <=> alpha-D-Glucose 6-phosphate (R00959, EC 5.4.2.2). Catalysed by phosphomannomutase / phosphoglucomutase: CIGN_1026.
3) D-Glucose 1-phosphate <=> UDP-glucose. UTP + D-Glucose 1-phosphate <=> Diphosphate + UDP-glucose (R00289, EC 2.7.7.9). Catalysed by UTP--glucose-1-phosphate uridylyltransferase: galU (CIGN_0611).

Guanine ribonucleotide degradation, GMP => Urate (module M00959, partly present)
1) GMP <=> Guanosine. GMP + H2O <=> Guanosine + Orthophosphate (R01227, EC 3.1.3.5). Catalysed by 5'/3'-nucleotidase: surE.
2) Guanosine <=> Guanine. Guanosine + Orthophosphate <=> Guanine + alpha-D-Ribose 1-phosphate (R02147, EC 2.4.2.1). Catalysed by purine-nucleoside/S-methyl-5'-thioadenosine phosphorylase / adenosine deaminase: CIGN_1403.
3) Guanine <=> Xanthine. Reaction R01676. No gene is listed for this step.
4) Xanthine <=> Urate. Reaction R02103 or R02107. No gene is listed for this step.

CMP-Leg5Ac7Ac biosynthesis, UDP-BacNAc4NAc => CMP-Leg5Ac7Ac (module M01011, partly present)
1) UDP-N,N'-diacetylbacillosamine <=> 2,4-Diacetamido-2,4,6-trideoxy-D-mannopyranose. Reaction R10187. No gene is listed for this step.
2) 2,4-Diacetamido-2,4,6-trideoxy-D-mannopyranose <=> N,N'-Diacetyllegionaminate. 2,4-Diacetamido-2,4,6-trideoxy-D-mannopyranose + Phosphoenolpyruvate + H2O <=> N,N'-Diacetyllegionaminate + Orthophosphate (R10304, EC 2.5.1.101). Catalysed by N,N'-diacetyllegionaminate synthase: legI (CIGN_1365).
3) N,N'-Diacetyllegionaminate <=> CMP-N,N'-diacetyllegionaminate. CTP + N,N'-Diacetyllegionaminate <=> CMP-N,N'-diacetyllegionaminate + Diphosphate (R10182, EC 2.7.7.82). Catalysed by CMP-N,N'-diacetyllegionaminic acid synthase: legF (CIGN_1369).

GDP-D-Rha biosynthesis, GDP-Man => GDP-D-Rha (module M01018, partly present)
1) GDP-mannose <=> GDP-4-dehydro-6-deoxy-D-mannose. Reaction R00888. No gene is listed for this step.
2) GDP-4-dehydro-6-deoxy-D-mannose <=> GDP-6-deoxy-D-mannose. GDP-6-deoxy-D-mannose + NAD+ <=> GDP-4-dehydro-6-deoxy-D-mannose + NADH + H+ (R03397, EC 1.1.1.281). Catalysed by GDP-4-dehydro-6-deoxy-D-mannose reductase: CIGN_0118. Alternatively: GDP-6-deoxy-D-mannose + NADP+ <=> GDP-4-dehydro-6-deoxy-D-mannose + NADPH + H+ (R03399, EC 1.1.1.281). Catalysed by GDP-4-dehydro-6-deoxy-D-mannose reductase: CIGN_0118.

Further reactions
- 3-Oxopropanoate <=> 3-Hydroxypropanoate. 3-Hydroxypropanoate + NADP+ <=> 3-Oxopropanoate + NADPH + H+ (R09289, EC 1.1.1.-). Catalysed by 3-hydroxy acid dehydrogenase / malonic semialdehyde reductase: CIGN_0832.
- 2-Oxoglutarate <=> L-Glutamate. L-Glutamate + NADP+ + H2O <=> 2-Oxoglutarate + Ammonia + NADPH + H+ (R00248, EC 1.4.1.4). Catalysed by glutamate dehydrogenase (NADP+): gdhA (CIGN_0275).
- D-Erythrose 4-phosphate + Glycerone phosphate <=> Sedoheptulose 1,7-bisphosphate. Sedoheptulose 1,7-bisphosphate <=> Glycerone phosphate + D-Erythrose 4-phosphate (R01829, EC 4.1.2.13). Catalysed by fructose-bisphosphate aldolase, class II: fbaA.
- 5'-Methylthioadenosine <=> 5-Methylthio-D-ribose. 5'-Methylthioadenosine + H2O <=> Adenine + 5-Methylthio-D-ribose (R01401, EC 3.2.2.9). Catalysed by adenosylhomocysteine/aminodeoxyfutalosine nucleosidase: pfs.
- 5'-Methylthioadenosine <=> S-Methyl-5-thio-D-ribose 1-phosphate. 5'-Methylthioadenosine + Orthophosphate <=> Adenine + S-Methyl-5-thio-D-ribose 1-phosphate (R01402, EC 2.4.2.28). Catalysed by purine-nucleoside/S-methyl-5'-thioadenosine phosphorylase / adenosine deaminase: CIGN_1403.
- trans-Anhydromevalonate 5-phosphate <=> Isopentenyl phosphate. trans-Anhydromevalonate 5-phosphate <=> Isopentenyl phosphate + CO2 (R12895, EC 4.1.1.126). Catalysed by flavin prenyltransferase: ubiX (CIGN_0150).
- alpha-D-Glucose 6-phosphate <=> beta-D-Glucose 6-phosphate (R02739, EC 5.3.1.9). Catalysed by glucose-6-phosphate isomerase: pgi.
- Glycolate + Oxygen <=> Glyoxylate + Hydrogen peroxide (R00475, EC 1.1.3.15). Catalysed by glycolate dehydrogenase FAD-linked subunit: CIGN_0470; glycolate dehydrogenase iron-sulfur subunit: CIGN_0028.
- D-Ribulose 1-phosphate <=> Glycerone phosphate. D-Ribulose 1-phosphate <=> Glycerone phosphate + Glycolaldehyde (R12696, EC 4.1.2.17). Catalysed by L-fuculose-phosphate aldolase: CIGN_0512.
- Demethylmenaquinol <=> Menaquinol. Demethylmenaquinol + S-Adenosyl-L-methionine <=> Menaquinol + S-Adenosyl-L-homocysteine (R09736, EC 2.1.1.163). Catalysed by demethylmenaquinone methyltransferase / 2-methoxy-6-polyprenyl-1,4-benzoquinol methylase: ubiE (CIGN_1258).
- 4-Hydroxybenzoate + all-trans-Polyprenyl diphosphate <=> 4-Hydroxy-3-polyprenylbenzoate. all-trans-Polyprenyl diphosphate + 4-Hydroxybenzoate <=> 4-Hydroxy-3-polyprenylbenzoate + Diphosphate (R05000, EC 2.5.1.39). Catalysed by 4-hydroxybenzoate polyprenyltransferase: ubiA (CIGN_0295).
- 4-Hydroxy-3-polyprenylbenzoate <=> 2-Polyprenylphenol. 2-Polyprenylphenol + CO2 <=> 4-Hydroxy-3-polyprenylbenzoate (R04985, EC 4.1.1.98). Catalysed by 4-hydroxy-3-polyprenylbenzoate decarboxylase: menA (CIGN_0383); flavin prenyltransferase: ubiX.
- 2-Methoxy-6-all-trans-polyprenyl-1,4-benzoquinol <=> 5-Methoxy-2-methyl-3-(all-trans-polyprenyl)benzene-1,4-diol. S-Adenosyl-L-methionine + 2-Methoxy-6-all-trans-polyprenyl-1,4-benzoquinol <=> S-Adenosyl-L-homocysteine + 5-Methoxy-2-methyl-3-(all-trans-polyprenyl)benzene-1,4-diol (R09737, EC 2.1.1.201). Catalysed by demethylmenaquinone methyltransferase / 2-methoxy-6-polyprenyl-1,4-benzoquinol methylase: ubiE.
- Coproporphyrin III <=> Fe-coproporphyrin III. Fe-coproporphyrin III + 2 H+ <=> Coproporphyrin III + Fe2+ (R11329, EC 4.99.1.9). Catalysed by protoporphyrin/coproporphyrin ferrochelatase: hemH.
- Nicotinate D-ribonucleotide <=> Deamino-NAD+. ATP + Nicotinate D-ribonucleotide <=> Diphosphate + Deamino-NAD+ (R03005, EC 2.7.7.18). Catalysed by nicotinate-nucleotide adenylyltransferase: nadD (CIGN_1489).
- Deamino-NAD+ <=> NAD+. ATP + Deamino-NAD+ + Ammonia <=> AMP + Diphosphate + NAD+ (R00189, EC 6.3.1.5). Catalysed by NAD+ synthase: nadE (CIGN_0878).
- L-Leucine <=> 4-Methyl-2-oxopentanoate. L-Leucine + 2-Oxoglutarate <=> 4-Methyl-2-oxopentanoate + L-Glutamate (R01090, EC 2.6.1.42). Catalysed by branched-chain amino acid aminotransferase: ilvE.
- D-Mannose 6-phosphate <=> D-Mannose 1-phosphate (R01818, EC 5.4.2.8). Catalysed by phosphomannomutase / phosphoglucomutase: CIGN_1026.
- Oxaloacetate <=> L-Aspartate. L-Aspartate + 2-Oxoglutarate <=> Oxaloacetate + L-Glutamate (R00355, EC 2.6.1.1). Catalysed by aspartate aminotransferase: aspB.
- Anthraniloyl-CoA <=> 2-Methylquinolin-4-ol. Anthraniloyl-CoA + 2 Malonyl-CoA <=> 2-Methylquinolin-4-ol + 3 CO2 + 3 CoA (R12049, EC 2.3.1.-). Catalysed by acyl carrier protein: acpP2 (CIGN_1298).
- Indoleglycerol phosphate <=> Indole. Indoleglycerol phosphate <=> Indole + D-Glyceraldehyde 3-phosphate (R02340, EC 4.2.1.20). Catalysed by tryptophan synthase alpha chain: trpA.
- Nitrous oxide <=> Nitrogen. Nitrogen + 2 Ferricytochrome c + H2O <=> Nitrous oxide + 2 Ferrocytochrome c + 2 H+ (R02804, EC 1.7.2.4). Catalysed by nitrous-oxide reductase: nosZ (CIGN_1321).
- L-Threonine <=> 2-Oxobutanoate. L-Threonine <=> 2-Oxobutanoate + Ammonia (R00996, EC 4.3.1.19). Catalysed by threonine dehydratase: ilvA (CIGN_0546).
- S-Adenosyl-L-homocysteine <=> S-Ribosyl-L-homocysteine. S-Adenosyl-L-homocysteine + H2O <=> S-Ribosyl-L-homocysteine + Adenine (R00194, EC 3.2.2.9). Catalysed by adenosylhomocysteine/aminodeoxyfutalosine nucleosidase: pfs.
- S-Ribosyl-L-homocysteine <=> L-Homocysteine. S-Ribosyl-L-homocysteine <=> (S)-4,5-Dihydroxypentane-2,3-dione + L-Homocysteine (R01291, EC 4.4.1.21). Catalysed by S-ribosylhomocysteine lyase: luxS (CIGN_0660).
- 7,8-Dihydroneopterin 3'-triphosphate <=> 6-Pyruvoyltetrahydropterin. 7,8-Dihydroneopterin 3'-triphosphate <=> 6-Pyruvoyltetrahydropterin + Triphosphate (R04286, EC 4.2.3.12). Catalysed by 6-pyruvoyltetrahydropterin/6-carboxytetrahydropterin synthase: queD.
- 6-Amino-6-deoxyfutalosine <=> Futalosine. 6-Amino-6-deoxyfutalosine + H2O <=> Futalosine + Ammonia (R10695, EC 3.5.4.40). Catalysed by aminodeoxyfutalosine deaminase: CIGN_0341.
- Ammonia <=> L-Glutamine. ATP + L-Glutamate + Ammonia <=> ADP + Orthophosphate + L-Glutamine (R00253, EC 6.3.1.2). Catalysed by glutamine synthetase: glnA (CIGN_0814).
- (2R)-3-Sulfolactate <=> 3-Sulfopyruvate. (2R)-3-Sulfolactate + NAD+ <=> 3-Sulfopyruvate + NADH + H+ (R07136, EC 1.1.1.37). Catalysed by malate dehydrogenase: mdh.
- 1-Dephospho-KDO2-lipid A <=> 1-PEtN-KDO2-lipid A. Phosphatidylethanolamine + 1-Dephospho-KDO2-lipid A <=> Diacylglycerol + 1-PEtN-KDO2-lipid A (R12202, EC 2.7.8.43). Catalysed by lipid A ethanolaminephosphotransferase: eptC (CIGN_0259).
- L-Serine <=> Pyruvate. L-Serine <=> Pyruvate + Ammonia (R00220, EC 4.3.1.19). Catalysed by threonine dehydratase: ilvA.
- 8-Amino-7-(carboxyamino)nonanoate <=> Dethiobiotin. 8-Amino-7-(carboxyamino)nonanoate + ATP <=> Dethiobiotin + ADP + Orthophosphate (R12934, EC 6.3.3.3). Catalysed by dethiobiotin synthetase: bioD.
- L-Arginine <=> Agmatine. L-Arginine <=> Agmatine + CO2 (R00566, EC 4.1.1.19). Catalysed by arginine decarboxylase: speA (CIGN_0949).
- (S)-Malate <=> Pyruvate + CO2. (S)-Malate + NADP+ <=> Pyruvate + CO2 + NADPH + H+ (R00216, EC 1.1.1.40). Catalysed by malate dehydrogenase (oxaloacetate-decarboxylating)(NADP+): mez (CIGN_0280).
- Sulfate <=> Adenylyl sulfate. ATP + Sulfate <=> Diphosphate + Adenylyl sulfate (R00529, EC 2.7.7.4). Catalysed by sulfate adenylyltransferase: sat (CIGN_1589).
- UDP-alpha-D-galactose <=> UDP-glucose. UDP-glucose <=> UDP-alpha-D-galactose (R00291, EC 5.1.3.2). Catalysed by UDP-glucose 4-epimerase: gne (CIGN_1521).
- (S)-1-Pyrroline-5-carboxylate <=> L-Proline. L-Proline + NAD+ <=> (S)-1-Pyrroline-5-carboxylate + NADH + H+ (R01248, EC 1.5.1.2). Catalysed by pyrroline-5-carboxylate reductase: proC.
- Prephenate <=> Phenylpyruvate. Prephenate <=> Phenylpyruvate + H2O + CO2 (R01373, EC 4.2.1.51). Catalysed by chorismate mutase / prephenate dehydratase: pheA.
- Phenylpyruvate <=> L-Phenylalanine. L-Phenylalanine + 2-Oxoglutarate <=> Phenylpyruvate + L-Glutamate (R00694, EC 2.6.1.1, 2.6.1.9). Catalysed by aspartate aminotransferase: aspB; histidinol-phosphate aminotransferase: hisC.
- L-Arogenate <=> L-Phenylalanine. L-Arogenate <=> L-Phenylalanine + H2O + CO2 (R00691, EC 4.2.1.51). Catalysed by chorismate mutase / prephenate dehydratase: pheA.
- GDP-4-dehydro-6-deoxy-D-mannose <=> GDP-4-dehydro-3,6-dideoxy-alpha-D-mannose. GDP-4-dehydro-6-deoxy-D-mannose + L-Glutamate <=> GDP-4-dehydro-3,6-dideoxy-alpha-D-mannose + 2-Oxoglutarate + Ammonia (R11409, EC 4.2.1.168). Catalysed by GDP-4-dehydro-6-deoxy-alpha-D-mannose 3-dehydratase: CIGN_0125.
- D-Glucose 1-phosphate <=> D-Glucose 6-phosphate (R08639, EC 5.4.2.2). Catalysed by phosphomannomutase / phosphoglucomutase: CIGN_1026.
- UDP-N-acetyl-alpha-D-glucosamine <=> UDP-N-acetyl-D-mannosamine (R00420, EC 5.1.3.14). Catalysed by UDP-N-acetylglucosamine 2-epimerase (non-hydrolysing): CIGN_0987.
